AGORA2 Escherichia coli KTE4: Fructose and mannose metabolism
Organism: Escherichia coli KTE4
29 reactions and 57 genes.

1. alpha-D-mannosyl-3-phosphoglycerate phosphohydrolase
   2-(alpha-D-Mannosyl)-3-phosphoglycerate + H2O <=> H+ + 2(alpha-D-Mannosyl)-D-glycerate + phosphate  (cytosol)
   Genes: WP_000213425.1

2. D-Fructose 2-phosphate phosphatase
   beta-D-Fructose 2-phosphate + H2O <=> D-Fructose + H+ + phosphate  (cytosol)
   Genes: WP_001513821.1

3. Hexokinase (D-Fructose:ATP), EC 2.7.1.1, 2.7.1.4
   ATP + D-Fructose => ADP + D-Fructose 6-phosphate + H+  (cytosol)
   KEGG R00867; MetaNetX MNXR100614

4. ADP:D-fructose-6-phosphate 1-phosphotransferase
   ADP + D-Fructose 6-phosphate <=> AMP + D-Fructose 1,6-bisphosphate + H+  (cytosol)
   Genes: WCC_RS03300 or WP_001363089.1 or WP_001361088.1

5. mannitol-1-phosphate 5-dehydrogenase, EC 1.1.1.17
   D-Mannitol 1-phosphate + NAD+ <=> D-Fructose 6-phosphate + H+ + NADH  (cytosol)
   Genes: (WP_071526771.1 or WP_001363068.1 or WCC_RS04060 or WP_071525855.1) or (WP_001363068.1 or WP_071526771.1 or WP_071525855.1 or WCC_RS04060)
   MetaNetX MNXR83262

6. Mannose-6-Phosphate Isomerase, EC 5.3.1.8
   D-Mannose 6-phosphate <=> D-Fructose 6-phosphate  (cytosol)
   Genes: WCC_RS14435 or WP_001170646.1 or WCC_RS12250
   KEGG R01819; MetaNetX MNXR101382

7. sorbitol-6-phosphate dehydrogenase, EC 1.1.1.140
   NAD+ + D-Sorbitol 6-phosphate <=> D-Fructose 6-phosphate + H+ + NADH  (cytosol)
   Genes: (WCC_RS09230 or WP_001195435.1 or WCC_RS01845) or (WCC_RS01845 or WCC_RS09230 or WP_001195435.1)
   MetaNetX MNXR84172

8. Ketohexokinase, EC 2.7.1.3
   ATP + D-Fructose => ADP + D-Fructose 1-phosphate + H+  (cytosol)
   Genes: WCC_RS02115
   Rhea 18148; KEGG R00866; MetaNetX MNXR100936

9. D-Fructose 1-Phosphate D-Glyceraldehyde-3-Phosphate-Lyase, EC 4.1.2.13
   D-Fructose 1-phosphate <=> Dihydroxyacetone phosphate + D-Glyceraldehyde  (cytosol)
   Genes: WCC_RS08045 or WP_000440772.1
   Rhea 30854; KEGG R02568; MetaNetX MNXR99460

10. L-fuculose 1-phosphate aldolase, EC 4.1.2.17
   L-Fuculose 1-phosphate <=> Dihydroxyacetone phosphate + (S)-lactaldehyde  (cytosol)
   Genes: (WCC_RS08695 or WCC_RS22965) or WCC_RS06400
   MetaNetX MNXR82812

11. Rhamnulose-1-phosphate aldolase, EC 4.1.2.19
   L-Rhamnulose 1-phosphate <=> Dihydroxyacetone phosphate + (S)-lactaldehyde  (cytosol)
   Genes: WP_001179744.1 or WCC_RS02510
   MetaNetX MNXR84117

12. Triokinase, EC 2.7.1.28
   ATP + D-Glyceraldehyde => ADP + Glyceraldehyde 3-phosphate + H+  (cytosol)
   Genes: WP_001331490.1 or WCC_RS19680
   KEGG R01059; MetaNetX MNXR104940

13. xylose isomerase, EC 5.3.1.5
   D-glucose <=> D-Fructose  (cytosol)
   Genes: (WCC_RS04205 or WP_001149592.1) or (WCC_RS01820 or WP_000789981.1)
   MetaNetX MNXR93649

14. ATP:erythritol 4-phosphotransferase
   ATP + Erythritol <=> ADP + D-Erythritol 4-phosphate  (cytosol)
   Genes: WCC_RS02395 or WP_000136788.1

15. Fructose-2, 6-Bisphosphate 2-Phosphatase, EC 3.1.3.46
   beta-D-fructofuranose 2,6-bisphosphate(4-) + H2O => D-Fructose 6-phosphate + phosphate  (cytosol)
   Genes: WCC_RS19850 or WCC_RS02310 or WCC_RS02300 or WCC_RS02315
   KEGG R02731; MetaNetX MNXR99466

16. L-fucose isomerase, EC 5.3.1.25
   L-fucose <=> L-fuculose  (cytosol)
   Genes: WP_000724161.1 or WCC_RS08685
   MetaNetX MNXR2192

17. L-fuculokinase, EC 2.7.1.51
   ATP + L-fuculose => ADP + L-Fuculose 1-phosphate + H+  (cytosol)
   Genes: (WP_000808350.1 or WCC_RS08680) or WP_001171671.1
   MetaNetX MNXR2193

18. Fucokinase, EC 2.7.1.52
   ATP + L-fucose => ADP + L-Fucose 1-phosphate + H+  (cytosol)
   Genes: WCC_RS11680 or WP_000091263.1
   MetaNetX MNXR99595

19. Hexokinase (D-Mannose:ATP), EC 2.7.1.1, 2.7.1.7
   ATP + D-Mannose => ADP + H+ + D-Mannose 6-phosphate  (cytosol)
   Rhea 11031; KEGG R01326; MetaNetX MNXR95795

20. Phosphomannomutase, EC 5.4.2.8
   D-Mannose 1-phosphate <=> D-Mannose 6-phosphate  (cytosol)
   Genes: WCC_RS12255
   Rhea 11143; KEGG R01818; MetaNetX MNXR101729

21. Mannose-1-Phosphate Guanylyltransferase (GDP), EC 2.7.7.22
   GDP + H+ + D-Mannose 1-phosphate => GDP-alpha-D-mannose(2-) + phosphate  (cytosol)
   Genes: WCC_RS12250 or WCC_RS12250
   Rhea 12908; KEGG R00883; MetaNetX MNXR101376

22. GDP-D-Mannose Dehydratase, EC 4.2.1.47
   GDP-alpha-D-mannose(2-) => GDP-4-dehydro-6-deoxy-alpha-D-mannose(2-) + H2O  (cytosol)
   Genes: WCC_RS12230 or WP_000048190.1
   Rhea 23823; KEGG R00888; MetaNetX MNXR100377

23. GDP-L-Fucose Synthase, EC 1.1.1.271
   GDP-4-dehydro-6-deoxy-alpha-D-mannose(2-) + H+ + NADPH => GDP-L-fucose(2-) + NADP+  (cytosol)
   Genes: WCC_RS12235
   Rhea 18888; KEGG R05692; MetaNetX MNXR100108

24. Alpha-galactosidase (EC 3.2.1.22)
   H2O + mannotriose (beta-1,4) <=> D-Galactose + Melibiose  (cytosol)
   Genes: WCC_RS01230
   MetaNetX MNXR79744

25. mannitol 1 phosphatase
   H2O + D-Mannitol 1-phosphate => D-Mannitol + phosphate  (cytosol)
   Genes: WCC_RS17445
   MetaNetX MNXR33003

26. L-rhamnose isomerase, EC 5.3.1.14
   L-Rhamnose <=> L-Rhamnulose  (cytosol)
   Genes: (WP_001298699.1 or WCC_RS02505) or (WCC_RS02505 or WP_001298699.1)
   MetaNetX MNXR4630

27. rhamnulokinase, EC 2.7.1.5
   ATP + L-Rhamnulose => ADP + H+ + L-Rhamnulose 1-phosphate  (cytosol)
   Genes: WCC_RS02500 or WP_000144110.1
   MetaNetX MNXR4631

28. salicylaldehyde:NAD+ oxidoreductase
   H2O + NAD+ + Salicylaldehyde <=> 2 H+ + NADH + Salicylic acid, o-Hydroxybenzoic acid  (cytosol)
   Genes: WCC_RS04910 or WP_001289178.1 or WP_000799949.1

29. L-sorbose 1-phosphate reductase, EC 1.1.1.-
   NADPH + L-Sorbose 1-phosphate <=> NADP+ + D-Sorbitol 6-phosphate  (cytosol)
   Genes: WP_000853190.1 or WCC_RS01870
   MetaNetX MNXR59462

Genes: WCC_RS03300, WP_001363089.1, WP_001361088.1, WP_000213425.1, WP_001513821.1, WCC_RS02395, WP_000136788.1, WCC_RS08045, WP_000440772.1, WCC_RS19850, WCC_RS02310, WCC_RS02300, WCC_RS02315, WP_000724161.1, WCC_RS08685, WP_000808350.1, WCC_RS08680, WP_001171671.1, WCC_RS08695, WCC_RS22965, WCC_RS06400, WCC_RS11680, WP_000091263.1, WCC_RS12235, WCC_RS12230, WP_000048190.1, WCC_RS02115, WP_071526771.1, WP_001363068.1, WCC_RS04060, WP_071525855.1, WCC_RS12250, WCC_RS14435, WP_001170646.1, WCC_RS01230, WCC_RS17445, WCC_RS12255, WP_001298699.1, WCC_RS02505, WCC_RS02500, WP_000144110.1, WP_001179744.1, WCC_RS02510, WCC_RS09230, WP_001195435.1, WCC_RS01845, WCC_RS04910, WP_001289178.1, WP_000799949.1, WP_000853190.1, WCC_RS01870, WP_001331490.1, WCC_RS19680, WCC_RS04205, WP_001149592.1, WCC_RS01820, WP_000789981.1